568813.3 (emmamglass/PATHGENN): Inositol phosphate metabolism
Organism: Streptococcus suis SC84
3 reactions and 2 genes.
The model file names no subsystems; reactions are grouped by the subsystem or pathway that their identifiers have in BiGG, VMH, KEGG or MetaCyc, so a group may be only a fragment of its pathway.
Identifiers like ssb:SSUBM407_0829 are KEGG genes, often of other species, which seem to stand in for this genome's matching genes.

reaction | equation | compartment | EC | gene rule | PMID
rxn30897_c: 1D-myo-Inositol 1-phosphate phosphohydrolase | Inositol 1-phosphate + H2O → L-Inositol + Phosphate | cytosol | 3.1.3.25 | ssb:SSUBM407_0829 | -
rxn28169_c: 1D-myo-Inositol 4-phosphate phosphohydrolase | Inositol 4-phosphate + H2O → Phosphate + L-Inositol | cytosol | 3.1.3.25 | ssb:SSUBM407_0829 | -
rxn16801_c: scyllo-inositol:NADP+ oxidoreductase | scyllo-Inositol + NADP ⇌ 2-Inosose + NADPH + H+ | cytosol | 1.1.1.-, 1.1.1.371 | liv:LIV_1702 | -